Organism: Homo sapiens
Category: Metabolic

Summary
A triglyceride (TG, triacylglycerol, TAG, or triacylglyceride) is an ester derived from glycerol and three fatty acids. Triglycerides are the main constituents of body fat in humans and other animals, as well as vegetable fat. They are also present in the blood to enable the bidirectional transference of adipose fat and blood glucose from the liver, and are a major component of human skin oils. (Wikipedia) De novo biosynthesis of triglycerides is also known as the phosphatidic acid pathway, and it is mainly associated with the liver and adipose tissue. All membrane-localized enzymes are coloured dark green in the image. First, dihydroxyacetone phosphate (or glycerone phosphate) from glycolysis is used by the cytosolic enzyme glycerol-3-phosphate dehydrogenase [NAD(+)] to synthesize sn-glycerol 3-phosphate. Second, the mitochondrial outer membrane enzyme glycerol-3-phosphate acyltransferase esterifies an acyl-group to the sn-1 position of sn-glycerol 3-phosphate to form 1-acyl-sn-glycerol 3-phosphate (lysophosphatidic acid or LPA). The next three steps are localized to the endoplasmic reticulum membrane. The enzyme 1-acyl-sn-glycerol-3-phosphate acyltransferase converts LPA into phosphatidic acid (1,2-diacyl-sn-glycerol 3-phosphate) by esterifying an acyl-group to the sn-2 position of the glycerol backbone. Next, magnesium-dependent phosphatidate phosphatase catalyzes the conversion of phosphatidic acid into diacylglycerol. Last, the enzyme diacylglycerol O-acyltransferase synthesizes triacylglycerol from diacylglycerol and a fatty acyl-CoA.

Steps
1. NADH + Dihydroxyacetone phosphate + Hydrogen Ion => NAD + Glycerol 3-phosphate; catalyst: Glycerol-3-phosphate dehydrogenase [NAD(+)], cytoplasmic (GPD1)
2. Anteisoheneicosanoyl-CoA + Glycerol 3-phosphate => Coenzyme A + LPA(a-21:0/0:0); catalyst: Glycerol-3-phosphate acyltransferase 1, mitochondrial (GPAM)
3. Anteisopentadecanoyl-CoA + LPA(a-21:0/0:0) => Coenzyme A + PA(a-21:0/a-15:0); catalyst: 1-acyl-sn-glycerol-3-phosphate acyltransferase alpha (AGPAT1)
4. Water + PA(a-21:0/a-15:0) => DG(a-21:0/a-15:0/0:0) + Phosphate; catalyst: Phosphatidate phosphatase LPIN1 (LPIN1)
5. DG(a-21:0/a-15:0/0:0) + Isoheptadecanoyl-CoA => Coenzyme A + TG(a-21:0/a-15:0/i-17:0); catalyst: Diacylglycerol O-acyltransferase 1 (DGAT1)

Linked pathways
Glycolysis via Dihydroxyacetone phosphate

Proteins
Glycerol-3-phosphate acyltransferase 1, mitochondrial (GPAM, Q9HCL2); Glycerol-3-phosphate dehydrogenase [NAD(+)], cytoplasmic (GPD1, P21695); 1-acyl-sn-glycerol-3-phosphate acyltransferase alpha (AGPAT1, Q99943); Diacylglycerol O-acyltransferase 1 (DGAT1, O75907); Phosphatidate phosphatase LPIN1 (LPIN1, Q14693)

Metabolites
Anteisoheneicosanoyl-CoA; Anteisopentadecanoyl-CoA; Coenzyme A; DG(a-21:0/a-15:0/0:0); Dihydroxyacetone phosphate; Glycerol 3-phosphate; Hydrogen Ion; Isoheptadecanoyl-CoA; LPA(a-21:0/0:0); NAD; NADH; PA(a-21:0/a-15:0); Phosphate; TG(a-21:0/a-15:0/i-17:0); Water

References
PMID 18238778, PMID 21873652, PMID 16214399, PMID 8944226, PMID 24549054, PMID 7772607, PMID 14702039, PMID 17974005

Pathway: De Novo Triacylglycerol Biosynthesis TG(a-21:0/a-15:0/i-17:0) (SMP0038292, PW039196)